1352.8996 (emmamglass/PATHGENN): Glycerolipid metabolism
Organism: Enterococcus faecium
9 reactions and 18 genes.
The model file names no subsystems; reactions are grouped by the subsystem or pathway that their identifiers have in BiGG, VMH, KEGG or MetaCyc, so a group may be only a fragment of its pathway.
The model names genes by KEGG entries, such as efu:HMPREF0351_11744. These are probably homologs, not this organism's own genes.

- Phosphatidylglycerol + Diglucosyl-diacylglycerol ⇌ Glycerophosphoglycoglycerolipid + 1,2-Diacyl-sn-glycerol in the cytosol. Phosphatidylglycerol:Membrane-Derived-Oligosaccharide-D-Glucose Glycerophosphotransferase (EC 2.7.8.20), encoded by efu:HMPREF0351_11744 or clj:CLJU_c08770 or exu:ESP131_00695 or efc:EFAU004_00614 or orn:DV701_17895.
- ATP + 1,2-Diacyl-sn-glycerol ⇌ ADP + H+ + 1,2-diacyl-sn-glycerol 3-phosphate in the cytosol. ATP:1,2-diacylglycerol 3-phosphotransferase (EC 2.7.1.107), encoded by efc:EFAU004_01651 or vao:FA707_07480 or sdq:SDSE167_1111 or jpo:G7058_08075.
- H2O + 1,2-Diacyl-sn-glycerol ⇌ Glyceride + Carboxylic acid + H+ in the cytosol. Diacylglycerol Acylhydrolase (EC 3.1.1.3, 3.1.1.79), encoded by pbut:DTO10_09885.
- UDP-glucose + 1,2-Diacyl-sn-glycerol ⇌ Glcbeta1->3acyl2Gro + UDP in the cytosol. UDPglucose:1,2-diacylglycerol 3-D-glucosyltransferase (EC 2.4.1.157, 2.4.1.336), encoded by thn:NK55_05945.
- 1,3-Propanediol + NAD ⇌ 3-Hydroxypropanal + NADH + H+ in the cytosol. propane-1,3-diol:NAD+ 1-oxidoreductase (EC 1.1.1.202), encoded by bce:BC2176.
- Glycerol + NAD ⇌ NADH + H+ + Glycerone in the cytosol. Glycerol:Nad+ 2-Oxidoreductase (EC 1.1.1.6), encoded by pbv:AR543_13145 or efc:EFAU004_02284.
- Triglyceride + H2O ⇌ 1,2-Diacyl-sn-glycerol + Fatty acid + H+ in the cytosol. Triacylglycerol acylhydrolase (EC 3.1.1.3), encoded by pbut:DTO10_09885.
- 2,3-Di-O-acyl-1-O-(6-O-alpha-D-galactosyl-beta-D-galactosyl)-D- glycerol + H2O ⇌ MGDG + alpha-D-Galactose in the cytosol. Digalactosyl-diacylglycerol galactohydrolase (EC 3.2.1.22), encoded by ega:AL523_15930 or efc:EFAU004_01585 or ecas:ECBG_00456.
- ATP + Glycerol ⇌ ADP + H+ + Glycerol-3-phosphate in the cytosol. ATP:glycerol 3-phosphotransferase (EC 2.7.1.30), encoded by efc:EFAU004_00377.

Genes: efu:HMPREF0351_11744, clj:CLJU_c08770, exu:ESP131_00695, efc:EFAU004_00614, orn:DV701_17895, bce:BC2176, pbv:AR543_13145, efc:EFAU004_02284, efc:EFAU004_01651, vao:FA707_07480, sdq:SDSE167_1111, jpo:G7058_08075, pbut:DTO10_09885, ega:AL523_15930, efc:EFAU004_01585, ecas:ECBG_00456, efc:EFAU004_00377, thn:NK55_05945